Generated by homology with MetaCyc database (JunGeng/Microbiota-D3): Reactions with no subsystem
Organism: Streptococcus gordonii str. Challis substr. CH1
199 reactions and 218 genes.

1. L-iditol dehydrogenase;L-iditol 2-dehydrogenase (L-IDITOL-2-DEHYDROGENASE-RXN), EC 1.1.1.14
   L-iditol + NAD+ <=> keto-L-sorbose + NADH + H+  (system)
   Genes: WP_011999949.1

2. tRNA (5-methoxycarbonylmethoxyuridine)-ribose methyltransferase (RXN0-7168)
   5-methoxycarbonylmethoxyU34-tRNA + S-Adenosyl-L-methionine => S-adenosyl-L-homocysteine + H+ + a 5-(methoxycarbonylmethoxy)-2'-O-methyluridine34 in tRNA  (system)
   Genes: WP_012130723.1

3. S-adenosylhomocysteine deaminase (S-ADENOSYLHOMOCYSTEINE-DEAMINASE-RXN), EC 3.5.4.28
   S-adenosyl-L-homocysteine + H2O => ammonium + S-Inosyl-L-homocysteine  (system)
   Genes: WP_041789491.1

4. methyl beta-D-glucoside 6-phosphate glucohydrolase (RXN0-6994), EC 3.2.1.86
   methyl beta-D-glucoside 6-phosphate + H2O => beta-D-glucose 6-phosphate + methanol  (system)
   Genes: WP_012130647.1

5. 23S rRNA m7G2069 methyltransferase (RXN0-6950), EC 2.1.1.264
   23S-rRNA-guanine-2069 + S-Adenosyl-L-methionine => 23S-rRNA-N7-methylguanine-2069 + S-adenosyl-L-homocysteine  (system)
   Genes: WP_012000086.1

6. (S)-NADHX dehydratase (RXN0-6727), EC 4.2.1.136
   ADP + (S)-NADHX => AMP + NADH + H+ + phosphate  (system)
   Genes: WP_012000164.1
   Evidence: PMID 21994945

7. tellurite methyltransferase (RXN0-6576), EC 2.1.1.265
   tellurite + S-Adenosyl-L-methionine => S-adenosyl-L-homocysteine + methanetelluronate  (system)
   Genes: WP_012000189.1
   Evidence: PMID 11053398, 21244361

8. inosine triphosphate pyrophosphatase (RXN0-6382), EC 3.6.1.66, 3.6.1.9
   ITP + H2O => IMP + diphosphate + H+  (system)
   Genes: WP_012130732.1

9. 2-hydroxyethyldisulfide reductase (RXN0-6256)
   2-hydroxyethyldisulfide + 2 glutathione => 2 2-mercaptoethanol + glutathione disulfide  (system)
   Genes: WP_012000421.1

10. GTPase;GTP triphosphatase;GTP phosphatase;GTP phosphohydrolase;GTPase, ribosome-stimulated (RXN0-5462), EC 3.6.5.1, 3.6.5.2, 3.6.5.3, 3.6.5.4, 3.6.5.5, 3.6.5.6, 3.6.1.15
   GTP + H2O => GDP + H+ + phosphate  (system)
   Genes: WP_009754926.1 or WP_011999736.1 or WP_012000018.1 or WP_012000144.1 or WP_012000181.1 or WP_012000280.1 or WP_012000410.1

11. arbutin 6-phosphate glucohydrolase;arbutin-6-phosphate glucohydrolase (RXN0-5295), EC 3.2.1.86
   arbutin-6-phosphate + H2O => beta-D-glucose 6-phosphate + hydroquinone  (system)
   Genes: WP_011999815.1 or WP_011999825.1 or WP_012130647.1

12. 3 methyl-adenine DNA glycosylase (RXN0-5189), EC 3.2.2.20
   DNA-3-methyladenines + H2O => 3-methyladenine + DNA with removed adenine mismatch leaving an AP site  (system)
   Genes: WP_012131018.1

13. FMN phosphatase (RXN0-5187), EC 3.1.3.102
   FMN + H2O => phosphate + riboflavin  (system)
   Genes: WP_012000244.1

14. 4-nitrobenzaldehyde reductase (RXN0-5141), EC 1.1.1.91
   4-nitrobenzaldehyde + NADPH + H+ => 4-nitrobenzyl alcohol + NADP+  (system)
   Genes: WP_012000051.1

15. aminopeptidase (RXN0-5052)
   Aminopeptidase-Substrates + H2O => Amino-Acids-20 + 2 H+ + C-terminal proteinogenic amino-acid residue  (system)
   Genes: WP_012000233.1 or WP_012130888.1

16. examinopeptidase (RXN0-5051)
   Exoaminopeptidase-Substrates + H2O => Amino-Acids-20 + 2 H+ + C-terminal proteinogenic amino-acid residue  (system)
   Genes: WP_012130916.1

17. protein-(glutamine-N5) methyltransferase (RXN-14992), EC 2.1.1.297
   -Gln- + S-Adenosyl-L-methionine => S-adenosyl-L-homocysteine + H+ + N(5)-methyl-L-glutamine residue  (system)
   Genes: WP_012000559.1

18. fructose-6-phosphate aldolase (RXN0-313)
   beta-D-fructofuranose 6-phosphate <=> dihydroxyacetone + D-glyceraldehyde 3-phosphate  (system)
   Genes: WP_012130822.1

19. cysteine sulfinate desulfinase (RXN0-279)
   3-sulfino-L-alanine + H2O => L-alanine + H+ + sulfite  (system)
   Genes: WP_012130765.1

20. uracil-DNA glycosylase (RXN0-2584), EC 3.2.2.27
   2'-deoxyuridine in DNA + H2O => DNA with removed adenine mismatch leaving an AP site + uracil  (system)
   Genes: WP_012000645.1

21. DNA-cytosine methyltransferase;DNA (cytosine-5) methyltransferase (DNA-CYTOSINE-5--METHYLTRANSFERASE-RXN), EC 2.1.1.37
   Cytidine-In-Single-Stranded-DNAs + S-Adenosyl-L-methionine => 5-Methylcytosine-DNA + S-adenosyl-L-homocysteine + H+  (system)
   Genes: WP_012000121.1

22. glutathione exporter (RXN0-21)
   ATP + H2O => ADP + H+ + phosphate  (system)
   Genes: WP_011999970.1 or WP_041789540.1

23. xanthosine triphosphate pyrophosphatase (RXN0-1603), EC 3.6.1.66
   H2O + XTP => diphosphate + H+ + XMP  (system)
   Genes: WP_012130732.1

24. xanthosine-5'-phosphate:ammonia ligase (AMP-forming) (GMP-SYN-NH3-RXN)
   ammonium + ATP + XMP => AMP + GMP + diphosphate + 2 H+  (system)
   Genes: WP_012000531.1

25. GMP reductase (GMP-REDUCT-RXN), EC 1.7.1.7
   GMP + NADPH + 2 H+ => ammonium + IMP + NADP+  (system)
   Genes: WP_012000563.1

26. deoxyinosine triphosphate pyrophosphatase (RXN0-1602), EC 3.6.1.66
   dITP + H2O => dIMP + diphosphate + H+  (system)
   Genes: WP_012130732.1

27. cytidine kinase (CYTIDINEKIN-RXN), EC 2.7.1.213
   cytidine + GTP => CMP + GDP + H+  (system)
   Genes: WP_008808855.1

28. flavin transferase (RXN-14461), EC 2.7.1.180
   FAD + -Thr- => AMP + Protein-flavinated-threonines  (system)
   Genes: WP_125376368.1
   Evidence: PMID 23558683

29. carbapenemase;beta-lactamase;PSE-4 beta-lactamase;penicillinase (BETA-LACTAMASE-RXN), EC 3.5.2.6
   Beta-Lactams + H2O => CPD-8550 + H+  (system)
   Genes: WP_012130650.1

30. hydroperoxylinolenate reductase (RXN-13945)
   13(S)-HPOTE + NADPH + H+ => 13(S)-HOT + NADP+ + H2O  (system)
   Genes: WP_012000222.1
   Evidence: PMID 11418106

31. ATPase;ATP phosphatase;ATP triphosphatase (ATPASE-RXN), EC 3.6.1.15, 3.6.1.3
   ATP + H2O => ADP + H+ + phosphate  (system)
   Genes: WP_012131077.1

32. phosphinothricin N-acetyltransferase (RXN-9382), EC 2.3.1.183
   acetyl-CoA + L-phosphinothricin => coenzyme A + N-acetylphosphinothricin + H+  (system)
   Genes: WP_012000610.1

33. alpha fucosidase;alpha-fucosidase (ALPHA-L-FUCOSIDASE-RXN), EC 3.2.1.51
   alpha-L-fucoside + H2O => Alcohols + L-Fucose  (system)
   Genes: WP_041789779.1

34. alcohol dehydrogenase (ALCOHOL-DEHYDROG-GENERIC-RXN), EC 1.1.1.1
   NAD+ + Primary-Alcohols <=> Aldehydes + NADH + H+  (system)
   Genes: WP_008808560.1 or WP_011999661.1

35. 6-phospho-beta-D-glucosyl-(1,4)-D-glucose glucohydrolase;6-phospho-beta-D-glucosyl-(1-4)-D-glucose glucohydrolase (6-PHOSPHO-BETA-GLUCOSIDASE-RXN), EC 3.2.1.86
   4-O-(6-O-phosphonato-beta-D-glucopyranosyl)-D-glucopyranose + H2O => D-glucose-6-phosphate + D-Glucose  (system)
   Genes: WP_011999815.1 or WP_011999825.1

36. transport and phosphorylation of D-glucopyranose;transport and phosphorylation of D-glucose;D-glucopyranose PTS permease (TRANS-RXN-157), EC 2.7.1.199
   D-Glucose + Hpr-pi-phospho-L-histidines => D-glucose-6-phosphate + -His-  (system)
   Genes: I6L84_RS00005 or WP_008810033.1 or WP_011999597.1 or WP_011999811.1 or WP_012130735.1 or WP_012130736.1 or WP_012130737.1

37. NADPHX epimerase (RXN-13142), EC 5.1.99.6
   (R)-NADPHX => (S)-NADPHX  (system)
   Genes: WP_012000164.1
   Evidence: PMID 21994945

38. (S)-NADPHX dehydratase (RXN-13141), EC 4.2.1.136
   ADP + (S)-NADPHX => AMP + NADPH + H+ + phosphate  (system)
   Genes: WP_012000164.1
   Evidence: PMID 21994945

39. pyruvate formate lyase activating enzyme;Pfl-activating enzyme (TDCEACT-RXN), EC 1.97.1.4
   -Gly- + Reduced-flavodoxins + S-Adenosyl-L-methionine => 5'-deoxyadenosine + FMNH + -Gly(.)- + L-methionine + H+  (system)
   Genes: WP_012130707.1

40. O6-alkylguanine-DNA-alkyltransferase;O-6-methylguanine-DNA methyltransferase (2.1.1.63-RXN), EC 2.1.1.63
   DNA (CONTAINING 6-O-METHYLGUANINE) + PROT-CYS => DNA-Guanines + Protein-S-methyl-L-cysteine  (system)
   Genes: WP_012130607.1

41. UMP phosphatase;5'-nucleotidase;ribonucleoside monophosphate phosphohydrolase;nucleoside 5'-monophosphate phosphatase;5'-ribonucleotidase;pyrimidine nucleotidase (5-NUCLEOTID-RXN), EC 3.1.3.5
   Ribonucleoside-Monophosphates + H2O => phosphate + Ribonucleosides  (system)
   Genes: WP_012000285.1 or WP_012000712.1

42. L-serine dehydratase;L-serine ammonia-lyase;serine deaminase;L-serine deaminase (4.3.1.17-RXN), EC 4.3.1.17
   L-serine => ammonium + pyruvate  (system)
   Genes: sdaAA

43. DNA-AP site lyase (4.2.99.18-RXN), EC 4.2.99.18
   DNA containing an apurinic/apyrimidinic site => 3-terminal-unsaturated-sugars + 5-Phospho-terminated-DNAs + H+  (system)
   Genes: WP_012130605.1

44. DNA ligase (DNA-LIGASE-NAD+-RXN), EC 6.5.1.6, 6.5.1.2
   3-Hydroxy-Terminated-DNAs + 5-Phospho-terminated-DNAs + NAD+ => AMP + DNA-N + beta-nicotinamide D-ribonucleotide + H+  (system)
   Genes: WP_012130476.1

45. methionine aminopeptidase (3.4.11.18-RXN), EC 3.4.11.18
   Protein-With-N-Terminal-Met + H2O => L-methionine + N-Terminal amino acid  (system)
   Genes: I6L84_RS05080

46. muramoylpentapeptide carboxypeptidase;muramoyl pentapeptide carboxypeptidase (3.4.17.8-RXN), EC 3.4.17.8, 3.4.16.4
   UDP-N-acetyl-alpha-D-muramoyl-L-alanyl-gamma-D-glutamyl-meso-2,6-diaminopimeloyl-D-alanyl-D-alanine + H2O => D-alanine + UDP-N-acetylmuramoyl-L-alanyl-gamma-D-glutamyl-meso-2,6-diaminopimeloyl-D-alanine  (system)
   Genes: WP_012130762.1

47. D-alanyl-D-alanine carboxypeptidase (RXN-19256), EC 3.4.16.4
   N-acetyl-muramoyl-(L-alanyl-gamma-D-glutamyl-L-lysyl-D-alanyl-D-alanine) + H2O <=> N-acetyl-muramoyl-(L-alanyl-gamma-D-glutamyl-L-lysyl-D-alanine) + D-alanine  (system)
   Genes: WP_012130762.1

48. D-alanyl-D-alanine carboxypeptidase (RXN-19249), EC 3.4.16.4
   Nalpha,Nepsilon-diacetyl-lysyl-D-alanyl-D-alanine + H2O <=> Nalpha,Nepsilon-diacetyl-lysyl-D-alanine + D-alanine + H+  (system)
   Genes: WP_012130762.1

49. D-Ala-D-Ala carboxypeptidase;DD carboxypeptidase;D,D-carboxypeptidase (3.4.16.4-RXN), EC 3.4.16.4
   NAcMur-Peptide-NAcGlc-Undecaprenols + H2O => D-alanine + NAcMur-4Peptide-NAcGlc-Undecaprenols  (system)
   Genes: WP_012130650.1

50. Beta-Ala-His dipeptidase (3.4.13.20-RXN), EC 3.4.13.20
   carnosine + H2O => beta-alanine + L-histidine  (system)
   Genes: WP_011999966.1

51. tripeptide aminopeptidase (3.4.11.4-RXN), EC 3.4.11.4
   L-amino acid tripeptide zwitterion + H2O => Amino-Acids-20 + DIPEPTIDES  (system)
   Genes: WP_012000700.1

52. DNA-formamidopyrimidine glycosylase (3.2.2.23-RXN), EC 3.2.2.23
   DNA-containing-diamino-hydro-formamidops + H2O => 2,6-diamino-4-hydroxy-5-(N-methyl)formamidopyrimidine + DNA with removed adenine mismatch leaving an AP site  (system)
   Genes: WP_012000183.1

53. UDP-N-acetylmuramoyl-L-alanyl-D-glutamate--D-lysine ligase (RXN-12042), EC 6.3.2.37
   ATP + D-lysine + UDP-N-acetyl-alpha-D-muramoyl-L-alanyl-D-glutamate => ADP + UDP-N-acetyl-alpha-D-muramoyl-L-alanyl-gamma-D-glutamyl-Nepsilon-D-lysine + H+ + phosphate  (system)
   Genes: WP_012130696.1

54. tRNA pseudouridine55 synthase (RXN-11839), EC 5.4.99.25
   a tRNA uridine55 => a pseudouridine55 in tRNA  (system)
   Genes: WP_012000462.1

55. 23S rRNA pseudouridine955/2504/2580 synthase (RXN-11838), EC 5.4.99.24
   23S-rRNA-uridine955-2504-2580 => 23S-rRNA-pseudouridine955-2504-2580  (system)
   Genes: WP_012130985.1

56. 23S rRNA pseudouridine1911/1915/1917 synthase (RXN-11837), EC 5.4.99.23
   23S-rRNA-uridine1911-1915-1917 => 23S-rRNA-pseudouridine1911-1915-1917  (system)
   Genes: WP_012000501.1 or WP_012000621.1

57. 23S rRNA pseudouridine2604 synthase (RXN-11835), EC 5.4.99.21
   23S-rRNA-uridine2604 => 23S-rRNA-pseudouridine2604  (system)
   Genes: WP_012130726.1

58. 16S rRNA pseudouridine516 synthase (RXN-11833), EC 5.4.99.19
   16S-rRNA-uridine516 => 16S-rRNA-pseudouridine516  (system)
   Genes: WP_011999851.1 or WP_012000143.1

59. tyrosine kinase;tyrosine-protein kinase;protein-tyrosine kinase (2.7.10.1-RXN), EC 2.7.10.2, 2.7.12.1, 2.7.10.1
   ATP + Protein-Tyrosines => ADP + H+ + L-tyrosine-phosphate residue  (system)
   Genes: WP_012130998.1

60. bactoprenyl glucosyl transferase (2.4.1.78-RXN), EC 2.4.1.78
   UDP-alpha-D-glucose + di-trans,octa-cis-undecaprenyl phosphate => beta-D-glucosyl-1-phosphoundecaprenol + UDP  (system)
   Genes: WP_012000436.1

61. O4-methylthymine-DNA methyltransferase;O-4-methylthymine-DNA methyltransferase (RXN-17824), EC 2.1.1.63
   CPD-19186 + PROT-CYS => Protein-S-methyl-L-cysteine + a thymine in DNA  (system)
   Genes: WP_012130607.1

62. tRNA (adenine22-N1)-methyltransferase (RXN-12472), EC 2.1.1.217
   S-Adenosyl-L-methionine + an adenine22 in tRNA => S-adenosyl-L-homocysteine + H+ + N1-methyladenine22 in tRNA  (system)
   Genes: WP_012000422.1

63. tRNA (cytidine-2'-O)-ribose methyltransferase (RXN-11860), EC 2.1.1.207
   Cytidine-34-tRNAs + S-Adenosyl-L-methionine => 2-O-Methylcytidine-34-tRNAs + S-adenosyl-L-homocysteine + H+  (system)
   Genes: WP_012130723.1

64. peptidyl-tRNA hydrolase (AMINOCYL-TRNA-HYDROLASE-RXN), EC 3.1.1.29
   N-Substituted-Aminoacyl-tRNA + H2O => N-Substituted-Amino-Acids + H+ + an uncharged tRNA  (system)
   Genes: WP_012131076.1

65. tRNA (guanine37-N1)-methyltransferase;tRNA m1G37 methyltransferase (RXN-12458), EC 2.1.1.228
   Guanine37-in-tRNA + S-Adenosyl-L-methionine => S-adenosyl-L-homocysteine + H+ + an N1-methylguanine37 in tRNA  (system)
   Genes: WP_012000703.1

66. tRNA pseudouridine38-40 synthase (TRNA-PSEUDOURIDINE-SYNTHASE-I-RXN), EC 5.4.99.12
   a tRNA uridine38-40 => a pseudouridine38-40 in tRNA  (system)
   Genes: WP_011999919.1

67. tRNA-dihydrouridine synthase;tRNA-dihydrouridine16 synthase (RXN0-1281)
   NADPH + H+ + a tRNA containing uridine => NADP+ + a tRNA containing 5,6-dihydrouridine  (system)
   Genes: WP_041789808.1
   Evidence: PMID 11983710

68. tRNA (5-carboxymethylaminomethyluridine)-ribose methyltransferase (RXN-11865), EC 2.1.1.207
   5-carbo-me-ami-me-ur-34-tRNALeu + S-Adenosyl-L-methionine => 5-CarboxyMeAmMe-2-O-MeU34-tRNALeu + S-adenosyl-L-homocysteine + H+  (system)
   Genes: WP_012130723.1

69. D-aminoacyl-tRNA deacylase (RXN-15041), EC 3.1.1.96
   D-aminoacyl-tRNAs + H2O => D-Amino-Acids + H+ + an uncharged tRNA  (system)
   Genes: WP_012130855.1

70. diffusion of urea (TRANS-RXN0-460)
   <=>
   Genes: WP_012000110.1

71. transport of phosphate (ABC-27-RXN), EC 7.3.2.1
   ATP + H2O => ADP + H+ + phosphate  (system)
   Genes: pstA or WP_012000469.1 or WP_012000470.1 or pstB

72. Transport of L-Ala-D-Glu-meso-A2pm (TRANS-RXN0-268)
   ATP + H2O => ADP + H+ + phosphate  (system)
   Genes: WP_008809623.1 or WP_012130756.1

73. Na+ ABC efflux transporter (RXN-19779), EC 7.2.2.4
   ATP + H2O => ADP + H+ + phosphate  (system)
   Genes: WP_003010129.1 or WP_008808542.1 or WP_011999834.1 or WP_012000257.1 or WP_012130783.1 or WP_012130832.1 or WP_012130900.1 or WP_012130929.1

74. 10-formyltetrahydrofolate:L-methionyl-tRNAfMet N-formyltransferase (METHIONYL-TRNA-FORMYLTRANSFERASE-RXN), EC 2.1.2.9
   FORMYL-THF-GLU-N + L-methionyl-tRNA(fMet) => N-formyl-L-methionyl-tRNA(fMet) + H+ + H4PteGlun  (system)
   Genes: WP_012000091.1

75. cysteine desulfurtrase;cysteine desulfurase;L-cysteine desulfurase (RXN-12588), EC 2.8.1.7
   L-cysteine + Unsulfurated-Sulfur-Acceptors => L-alanine + S-sulfanyl-[sulfur acceptor]  (system)
   Genes: WP_012000273.1 or WP_012130765.1

76. N-acetyl-D-galactosamine PTS;N-acetylglucosamine PTS permease;N-acetyl-D-glucosamine PTS permease (TRANS-RXN-167), EC 2.7.1.193
   Hpr-pi-phospho-L-histidines + N-Acetyl-D-glucosamine => -His- + N-Acetyl-D-glucosamine 6-phosphate  (system)
   Genes: I6L84_RS00005 or WP_008810033.1 or WP_011999597.1 or WP_012000011.1 or WP_012130735.1 or WP_012130736.1 or WP_012130737.1
   Evidence: PMID 17933912, 8969209

77. peptidoglycan-N-acetylglucosamine deacetylase (RXN-11290), EC 3.5.1.104
   Peptidoglycans + H2O => acetate + Deacetylated-Peptidoglycan  (system)
   Genes: WP_012000371.1

78. tRNA adenosine34 deaminase (RXN0-1081)
   H+ + H2O + [tRNAArg2]-adenosine34 => ammonium + Hypoxanthine-37-In-tRNA-Alanines  (system)
   Genes: WP_041789470.1

79. Zn2+ ABC transporter (ABC-63-RXN)
   ATP + H2O => ADP + H+ + phosphate  (system)
   Genes: WP_125444508.1

80. Autoinducer-2 ABC transporter (TRANS-RXN0-454)
   ATP + H2O => ADP + H+ + phosphate  (system)
   Genes: WP_011999889.1

81. putrescine/spermidine ABC transporter (ABC-24-RXN)
   ATP + H2O => ADP + H+ + phosphate  (system)
   Genes: WP_008810030.1 or WP_011999570.1 or WP_012000264.1 or I6L84_RS02070 or WP_012000266.1 or WP_012000267.1 or WP_012000313.1

82. 16S rRNA m5C1407 methyltransferase (RXN-11593), EC 2.1.1.178
   16S-rRNA-cytosine1407 + S-Adenosyl-L-methionine => 16S-rRNA-5-O-methylcytosine1407 + S-adenosyl-L-homocysteine + H+  (system)
   Genes: WP_012000467.1

83. cyclic-di-AMP phosphodiesterase (RXN-19814)
   cyclic di-3',5'-adenylate + H2O => 5'-O-phosphonoadenylyl-(3'rarr5')-adenosine + H+  (system)
   Genes: WP_126430167.1

84. pApA hydrolase (RXN-19815)
   5'-O-phosphonoadenylyl-(3'rarr5')-adenosine + H2O => 2 AMP + H+  (system)
   Genes: WP_012000305.1

85. oleate kinase (RXN-19813)
   ATP + oleate => ADP + oleoyl phosphate  (system)
   Genes: WP_011999880.1 or WP_012000171.1 or WP_012000526.1 or I6L84_RS06850

86. fatty acid kinase (RXN-19807)
   ATP + Fatty-Acids => ADP + Acyl-Phosphates  (system)
   Genes: I6L84_RS06850

87. 16S rRNA 2'-O-ribose C1402 methyltransferase (RXN-11637), EC 2.1.1.198
   16S rRNA cytosine + S-Adenosyl-L-methionine => 16S-rRNA-2-O-methylcytidine1402 + S-adenosyl-L-homocysteine + H+  (system)
   Genes: WP_012130608.1

88. tRNA m2A37 methyltransferase (RXN0-7007)
   2 Reduced-2Fe-2S-Ferredoxins + 2 S-Adenosyl-L-methionine + 16S -rRNA adenine => S-adenosyl-L-homocysteine + 5'-deoxyadenosine + L-methionine + 2 Oxidized-2Fe-2S-Ferredoxins + 2-O-methyladenosine1067 in 23S rRNA  (system)
   Genes: WP_012000132.1

89. 16S rRNA m62A1518,m62A1519 dimethyltransferase (RXN-11633), EC 2.1.1.182
   16S-rRNA-adenine1518-adenine1519 + 4 S-Adenosyl-L-methionine => 16S-rRNA-N6-dimethyladenine1518-1519 + 4 S-adenosyl-L-homocysteine + 4 H+  (system)
   Genes: WP_011999733.1

90. 23S rRNA m5U747 methyltransferase (RXN-11600), EC 2.1.1.189
   23S-rRNA-uracil-747 + S-Adenosyl-L-methionine => 23S-rRNA-5-methyluracil747 + S-adenosyl-L-homocysteine + H+  (system)
   Genes: WP_012130453.1 or WP_041789577.1

91. cobinamide ABC transporter (TRANS-RXN-296)
   ATP + H2O => ADP + H+ + phosphate  (system)
   Genes: WP_012000232.1

92. 16S rRNA m2G1207 methyltransferase (RXN-11576), EC 2.1.1.172
   16S rRNA guanine + S-Adenosyl-L-methionine => 16S-rRNA-N2-methylguanine1207 + S-adenosyl-L-homocysteine + H+  (system)
   Genes: WP_012000490.1

93. beta-D-galactopyranosyl-(1rarr6)-D-galactopyranose 1,6-beta-galactosidase (RXN-19768)
   beta-D-galactopyranosyl-(1rarr6)-D-galactopyranose + H2O => 2 Galactose  (system)
   Genes: WP_041789837.1

94. beta-D-galactopyranosyl-(1rarr3)-D-galactopyranose 1,3-beta-galactosidase (RXN-19766), EC 3.2.1.145
   beta-D-galactopyranosyl-(1rarr3)-D-galactopyranose + H2O => 2 Galactose  (system)
   Genes: WP_041789837.1

95. p-nitrophenyl-beta-D-galactoside beta-galactosidase (RXN-19765), EC 3.2.1.23
   p-nitrophenyl-beta-D-galactoside + H2O => Galactose + 4-nitrophenol + H+  (system)
   Genes: WP_041789837.1

96. diffusion of glycerol (TRANS-RXN-131)
   <=>
   Genes: WP_012000110.1

97. 16S rRNA m4C1402 methyltransferase (RXN-11638), EC 2.1.1.199
   16S rRNA cytosine + S-Adenosyl-L-methionine => 16S-rRNA-N4-methylcytidine1402 + S-adenosyl-L-homocysteine + H+  (system)
   Genes: WP_012000069.1

98. 16S rRNA m5C967 methyltransferase (RXN-11591), EC 2.1.1.176
   16S-rRNA-cytosine967 + S-Adenosyl-L-methionine => 16S-rRNA-5-O-methylcytosine967 + S-adenosyl-L-homocysteine + H+  (system)
   Genes: WP_012000092.1

99. 23S rRNA m2A2503 methyltransferase (RXN-11586), EC 2.1.1.192
   23S-rRNA-adenine-2503 + 2 Reduced-2Fe-2S-Ferredoxins + 2 S-Adenosyl-L-methionine => 23S-rRNA-2-methyladenine2503 + S-adenosyl-L-homocysteine + 5'-deoxyadenosine + L-methionine + 2 Oxidized-2Fe-2S-Ferredoxins  (system)
   Genes: WP_012000132.1

100. lanthionine ABC transporter (TRANS-RXN0-513)
   ATP + H2O => ADP + H+ + phosphate  (system)
   Genes: WP_012000074.1 or WP_012000075.1 or WP_012000403.1 or WP_012130771.1 or WP_041789862.1

101. 16S rRNA m7G527 methyltransferase (RXN-11578), EC 2.1.1.170
   16S-rRNA-guanine-527 + S-Adenosyl-L-methionine => 16S-rRNA-N7-methylguanine527 + S-adenosyl-L-homocysteine  (system)
   Genes: WP_011999997.1

102. putative inorganic phosphate export protein (TRANS-RXN0-470)
   =>
   Genes: WP_012000048.1

103. 23S rRNA m1G745 methyltransferase (RXN-11573), EC 2.1.1.187
   23S-rRNA-guanine-745 + S-Adenosyl-L-methionine => 23S-rRNA-N1-methylguanine745 + S-adenosyl-L-homocysteine + H+  (system)
   Genes: WP_012130947.1

104. 16S rRNA (cytidine1409-2'-O)-methyltransferase (RXN-12462), EC 2.1.1.227
   16S-rRNA-cytidine1409 + S-Adenosyl-L-methionine => 16S-rRNA-2-O-methylcytidine1409 + S-adenosyl-L-homocysteine + H+  (system)
   Genes: WP_012000167.1

105. deoxycholate efflux pump (TRANS-RXN-365)
   =>
   Genes: WP_012000679.1

106. 23S rRNA 2'-O-ribose G2251 methyltransferase (RXN-11588), EC 2.1.1.185
   23S-rRNA-guanine-2551 + S-Adenosyl-L-methionine => 2-O-methylguanosine2251 in 23S rRNA + S-adenosyl-L-homocysteine + H+  (system)
   Genes: WP_011999878.1

107. chloride:H+ antiporter;chloride:H+ antiporter ClcA (RXN0-2501)
   <=>
   Genes: WP_012000570.1

108. 23S rRNA m5C1962 methyltransferase (RXN-11602), EC 2.1.1.191
   23S-rRNA-cytosine-1962 + S-Adenosyl-L-methionine => 23S-rRNA-5-methylcytosine1962 + S-adenosyl-L-homocysteine + H+  (system)
   Genes: WP_012130464.1

109. nitroimidazole export (TRANS-RXN-273)
   =>
   Genes: WP_011999636.1

110. 23S rRNA m2G2445 methyltransferase (RXN-11574), EC 2.1.1.173
   23S-rRNA-guanine-2445 + S-Adenosyl-L-methionine => 23S-RRNA-N2-METHYLGUANINE2445 + S-adenosyl-L-homocysteine + H+  (system)
   Genes: WP_012000086.1

111. 23S rRNA (cytidine1920-2'-O)-methyltransferase (RXN-12463), EC 2.1.1.226
   23S-rRNA-cytidine-1920 + S-Adenosyl-L-methionine => 23S-rRNA-2-O-methylcytidine1920 + S-adenosyl-L-homocysteine + H+  (system)
   Genes: WP_012000167.1

112. D-mannitol transport;transport and phosphorylation of D-mannitol (TRANS-RXN-156), EC 2.7.1.197
   Hpr-pi-phospho-L-histidines + D-mannitol => -His- + D-mannitol 1-phosphate  (system)
   Genes: WP_080512837.1

113. diffusion of arsenite (TRANS-RXN0-551)
   <=>
   Genes: WP_012000110.1

114. N-acetyl-DL-methionine transport (TRANS-RXN0-510)
   ATP + H2O => ADP + H+ + phosphate  (system)
   Genes: WP_000343048.1 or I6L84_RS08700 or WP_011999965.1 or WP_011999967.1 or WP_012130521.1

115. transport of L-valine (ABC-36-RXN), EC 7.4.2.2
   ATP + H2O => ADP + H+ + phosphate  (system)
   Genes: I6L84_RS06345 or I6L84_RS06360 or WP_012130688.1 or WP_012130689.1

116. transport of adenine (TRANS-RXN0-447)
   <=>
   Genes: WP_012000036.1

117. maltose ABC transporter (ABC-16-RXN), EC 7.5.2.1
   ATP + H2O => ADP + H+ + phosphate  (system)
   Genes: I6L84_RS10350 or WP_011999652.1 or WP_011999653.1

118. norfloxacin:Na+ antiport (TRANS-RXN-347)
   <=>
   Genes: WP_012000564.1

119. L-cysteine exporter (RXN0-3)
   ATP + H2O => ADP + H+ + phosphate  (system)
   Genes: WP_011999970.1 or WP_041789540.1

120. L-phenylalanine transport;transport of L-phenylalanine (TRANS-RXN-312), EC 7.4.2.2
   ATP + H2O => ADP + H+ + phosphate  (system)
   Genes: I6L84_RS06345 or I6L84_RS06360 or WP_012130688.1 or WP_012130689.1

121. Fe2+:H+ symporter (RXN0-2421)
   <=>
   Genes: I6L84_RS09800

122. branched chain amino acid transporter BrnQ (TRANS-RXN-126)
   <=>
   Genes: WP_012000586.1

123. transport of D-xylose (ABC-33-RXN)
   ATP + H2O => ADP + H+ + phosphate  (system)
   Genes: WP_012000495.1

124. transport of L-glutamate (ABC-13-RXN), EC 7.4.2.1
   ATP + H2O => ADP + H+ + phosphate  (system)
   Genes: WP_012000449.1

125. Zn2+:H+ antiporter (TRANS-RXN0-200)
   <=>
   Genes: WP_011999638.1

126. L-cystine ABC transporter (TRANS-RXN0-593)
   ATP + H2O => ADP + H+ + phosphate  (system)
   Genes: WP_012000074.1 or WP_012000075.1 or WP_012000403.1 or WP_012130771.1 or WP_041789862.1

127. transport of L-aspartate;L-aspartate:H+ symporter;aspartate transport (TRANS-RXN-122A)
   <=>
   Genes: WP_011999895.1

128. maltotriose ABC transporter (TRANS-RXN0-503), EC 7.5.2.1
   ATP + H2O => ADP + H+ + phosphate  (system)
   Genes: I6L84_RS10350 or WP_011999652.1 or WP_011999653.1

129. Transport of a dipeptide (ABC-8-RXN)
   ATP + H2O => ADP + H+ + phosphate  (system)
   Genes: I6L84_RS06725

130. transport of ferric enterobactin (ABC-10-RXN)
   ATP + H2O => ADP + H+ + phosphate  (system)
   Genes: WP_012130955.1

131. transport of L-aspartate (TRANS-RXN0-222), EC 7.4.2.1
   ATP + H2O => ADP + H+ + phosphate  (system)
   Genes: WP_012000449.1

132. D-glucosamine PTS permease (TRANS-RXN-167A), EC 2.7.1.191
   GLUM + Hpr-pi-phospho-L-histidines => D-Glucosamine phosphate + -His-  (system)
   Genes: I6L84_RS00005 or WP_008810033.1 or WP_011999597.1 or WP_012000011.1 or WP_012130735.1 or WP_012130736.1 or WP_012130737.1

133. diffusion of glyceraldehyde (TRANS-RXN0-536)
   <=>
   Genes: WP_012000110.1

134. xanthine:H+ symporter XanQ;xanthine:H+ symporter XanP (RXN-5076)
   <=>
   Genes: WP_041789886.1

135. taurine ABC transporter (ABC-64-RXN)
   ATP + H2O => ADP + H+ + phosphate  (system)
   Genes: WP_008810014.1 or WP_012000537.1

136. putrescine/spermidine ABC transporter;transport of putresince (ABC-25-RXN)
   ATP + H2O => ADP + H+ + phosphate  (system)
   Genes: WP_008810030.1 or WP_011999570.1 or WP_012000264.1 or I6L84_RS02070 or WP_012000266.1 or WP_012000267.1 or WP_012000313.1

137. serine/threonine:Na+ symporter (RXN0-4083)
   <=>
   Genes: WP_011999800.1

138. ferric coprogen ABC transporter (TRANS-RXN-297)
   ATP + H2O => ADP + H+ + phosphate  (system)
   Genes: I6L84_RS07190 or WP_041789900.1

139. L-glutamate:H+ symporter (TRANS-RXN-162)
   <=>
   Genes: WP_011999895.1

140. uracil:H+ symporter;uracil:H+ symporter UraA (TRANS-RXN-132)
   <=>
   Genes: WP_012000519.1

141. vitamin B12 ABC transporter (ABC-5-RXN)
   ATP + H2O => ADP + H+ + phosphate  (system)
   Genes: WP_012000232.1

142. Cu+ exporting P-type ATPase (TRANS-RXN0-207)
   ATP + H2O => ADP + H+ + phosphate  (system)
   Genes: WP_011999821.1 or WP_080512844.1

143. methionine transport (RXN0-4522)
   ATP + H2O => ADP + H+ + phosphate  (system)
   Genes: WP_000343048.1 or I6L84_RS08700 or WP_011999965.1 or WP_011999967.1 or WP_012130521.1

144. cefoperazone ABC exporter (TRANS-RXN-366), EC 7.6.2.2
   ATP + H2O => ADP + H+ + phosphate  (system)
   Genes: WP_011999829.1 or WP_011999831.1 or WP_012130572.1 or WP_012130776.1 or WP_012131042.1 or WP_126430208.1

145. urate:H+ symporter (TRANS-RXN0-530)
   <=>
   Genes: WP_041789886.1

146. L-methionine S-oxide transport (TRANS-RXN0-511)
   ATP + H2O => ADP + H+ + phosphate  (system)
   Genes: WP_000343048.1 or I6L84_RS08700 or WP_011999965.1 or WP_011999967.1 or WP_012130521.1

147. nalidixate efflux pump (TRANS-RXN-363)
   =>
   Genes: WP_012000679.1

148. tetraphenylphosphonium:Na+ antiport (TRANS-RXN-348)
   <=>
   Genes: WP_012000564.1

149. D-cystine ABC transporter (TRANS-RXN-290)
   ATP + H2O => ADP + H+ + phosphate  (system)
   Genes: WP_012000074.1 or WP_012000075.1 or WP_012000403.1 or WP_012130771.1 or WP_041789862.1

150. transport and phosphorylation of salicin;transport of salicin (TRANS-RXN-153A), EC 2.7.1.199
   salicin + Hpr-pi-phospho-L-histidines => salicin 6-phosphate + -His-  (system)
   Genes: WP_011999811.1

151. salicin 6-phosphate glucohydrolase (RXN0-5297), EC 3.2.1.86
   salicin 6-phosphate + H2O => salicyl alcohol + beta-D-glucose 6-phosphate  (system)
   Genes: WP_011999815.1

152. homocystine ABC transporter (TRANS-RXN0-617)
   ATP + H2O => ADP + H+ + phosphate  (system)
   Genes: WP_012000074.1 or WP_012000075.1 or WP_012000403.1 or WP_012130771.1 or WP_041789862.1

153. branched chain amino acid transporter BrnQ (TRANS-RXN-126A)
   <=>
   Genes: WP_012000586.1

154. djenkolate ABC transporter (TRANS-RXN0-508)
   ATP + H2O => ADP + H+ + phosphate  (system)
   Genes: WP_012000074.1 or WP_012000075.1 or WP_012000403.1 or WP_012130771.1 or WP_041789862.1

155. transport of glycerol-3-phosphate (ABC-34-RXN)
   ATP + H2O => ADP + H+ + phosphate  (system)
   Genes: I6L84_RS09170 or WP_008809240.1 or WP_011999669.1 or WP_012000693.1

156. flavin mononucleotide (FMN) export (TRANS-RXN0-595)
   =>
   Genes: WP_011999684.1

157. 2-deoxy-D-glucose PTS permease (TRANS-RXN0-540), EC 2.7.1.199
   2-Deoxy-D-glucose + Hpr-pi-phospho-L-histidines => 2-deoxy-D-glucose 6-phosphate + -His-  (system)
   Genes: I6L84_RS00005 or WP_008810033.1 or WP_011999597.1 or WP_012130735.1 or WP_012130736.1 or WP_012130737.1

158. maltotetraose ABC transporter (TRANS-RXN0-504), EC 7.5.2.1
   ATP + H2O => ADP + H+ + phosphate  (system)
   Genes: I6L84_RS10350 or WP_011999652.1 or WP_011999653.1

159. transport of ferric dicitrate (ABC-9-RXN)
   ATP + H2O => ADP + H+ + phosphate  (system)
   Genes: WP_012000231.1

160. K+ transporter Kup;K+ transporter TrkH;K+ transporter TrkG (TRANS-RXN-3)
   <=>
   Genes: WP_012130725.1

161. trehalose PTS permease (TRANS-RXN-168), EC 2.7.1.201
   Hpr-pi-phospho-L-histidines + alpha,alpha-trehalose => -His- + alpha,alpha-trehalose 6-phosphate  (system)
   Genes: WP_012130711.1

162. jasmonoyl-L-isoleucine hydrolase (RXN-18484), EC 3.5.1.127
   (+)-7-epi-jasmonoyl-L-isoleucine + H2O => (+)-7-epi-jasmonate + L-isoleucine  (system)
   Genes: WP_011999963.1
   Evidence: PMID 17291501

163. diffusion of glycine (TRANS-RXN0-537)
   <=>
   Genes: WP_012000110.1

164. 7,8-dihydro-8-oxoguanine DNA glycosylase (RXN-18435), EC 3.2.2.23
   DNA-With-GO + H2O => 7,8-dihydro-8-oxoguanine + DNA with removed adenine mismatch leaving an AP site  (system)
   Genes: WP_012000183.1

165. ferrichrome ABC transporter (TRANS-RXN-298)
   ATP + H2O => ADP + H+ + phosphate  (system)
   Genes: I6L84_RS07190 or WP_041789900.1

166. calmodulin-stimulated calcium-ATPase;plastid envelope ATPase;calcium-transporting ATPase;plasma membrane calcium-transporting ATPase;plasma membrane Ca2+-ATPase (TRANS-RXN-194)
   ATP + H2O => ADP + H+ + phosphate  (system)
   Genes: WP_012130681.1 or WP_012130692.1

167. D-mannose PTS permease (TRANS-RXN-165), EC 2.7.1.191
   D-Mannose + Hpr-pi-phospho-L-histidines => D-mannose-6-phosphate + -His-  (system)
   Genes: I6L84_RS00005 or WP_008810033.1 or WP_011999597.1 or WP_012130735.1 or WP_012130736.1 or WP_012130737.1

168. beta-isopropylmalate dehydrogenase;3-isopropylmalate dehydrogenase (decarboxylating) (RXN-13158), EC 1.1.1.85
   (2R,3S)-3-isopropylmalate + NAD+ => 4-methyl-2-oxopentanoate + CO2 + NADH  (system)
   Genes: WP_008808888.1

169. arginine:agmatine antiport (RXN0-2162)
   <=>
   Genes: WP_012130844.1

170. transport of a glycerophosphodiester (TRANS-RXN0-573)
   ATP + H2O => ADP + H+ + phosphate  (system)
   Genes: I6L84_RS09170 or WP_008809240.1 or WP_011999669.1 or WP_012000693.1

171. CCCP efflux pump (TRANS-RXN-364)
   =>
   Genes: WP_012000679.1

172. deoxycholate:Na+ antiport (TRANS-RXN-349)
   <=>
   Genes: WP_012000564.1

173. transport and phosphorylation of L-ascorbate (RXN0-2461), EC 2.7.1.194
   L-ascorbate + Hpr-pi-phospho-L-histidines => -His- + L-ascorbate 6-phosphate  (system)
   Genes: WP_011999934.1

174. diaminopimelate ABC transporter (TRANS-RXN-291)
   ATP + H2O => ADP + H+ + phosphate  (system)
   Genes: WP_012000074.1 or WP_012000075.1 or WP_012000403.1 or WP_012130771.1 or WP_041789862.1

175. flavin adenine dinucleotide (FAD) export (TRANS-RXN-272)
   =>
   Genes: WP_011999684.1

176. transport and phosphorylation of chitobiose (TRANS-RXN-155B), EC 2.7.1.196
   Chitobiose + Hpr-pi-phospho-L-histidines => N,N'-diacetylchitobiose 6'-phosphate + -His-  (system)
   Genes: WP_012130641.1 or WP_012130701.1 or WP_012130824.1

177. V-type Na+-translocating ATPase (3.6.3.15-RXN), EC 7.2.2.1
   ATP + H2O <=> ADP + H+ + phosphate  (system)
   Genes: I6L84_RS10240 or I6L84_RS10210 or WP_004192619.1 or WP_011999677.1 or WP_011999679.1

178. branched chain amino acid transporter BrnQ (TRANS-RXN-126B)
   <=>
   Genes: WP_012000586.1

179. transport of L-leucine;L-leucine transport (ABC-35-RXN), EC 7.4.2.2
   ATP + H2O => ADP + H+ + phosphate  (system)
   Genes: I6L84_RS06345 or I6L84_RS06360 or WP_012130688.1 or WP_012130689.1

180. transport of L-isoleucine (ABC-15-RXN), EC 7.4.2.2
   ATP + H2O => ADP + H+ + phosphate  (system)
   Genes: I6L84_RS06345 or I6L84_RS06360 or WP_012130688.1 or WP_012130689.1

181. ribonucleoside triphosphate reductase activase (RNTRACTIV-RXN)
   Reduced-flavodoxins + Ribonuc-tri-P-reductases-inactive + S-Adenosyl-L-methionine => 5'-deoxyadenosine + FMNH + L-methionine + H+ + Ribonuc-tri-P-reductases-active  (system)
   Genes: WP_012131002.1

182. methionine transport (TRANS-RXN0-202)
   ATP + H2O => ADP + H+ + phosphate  (system)
   Genes: WP_000343048.1 or I6L84_RS08700 or WP_011999965.1 or WP_011999967.1 or WP_012130521.1

183. Mn2+:H+ symporter (TRANS-RXN-241)
   <=>
   Genes: I6L84_RS09800

184. plasma membrane H+-ATPase;vacuolar H+-ATPase;H+-exporting ATPase (3.6.3.6-RXN), EC 7.1.2.1
   ATP + H2O => ADP + H+ + phosphate  (system)
   Genes: WP_012130536.1

185. water channel AqpZ (TRANS-RXN-145)
   <=>
   Genes: WP_011999862.1

186. transport of L-glutamine (ABC-12-RXN), EC 7.4.2.1
   ATP + H2O => ADP + H+ + phosphate  (system)
   Genes: I6L84_RS00135 or WP_012000401.1 or WP_012000450.1 or WP_012130772.1

187. fosfomycin:H+ antiporter (TRANS-RXN-342)
   <=>
   Genes: WP_012000185.1

188. glycine betaine ABC transporter (TRANS-RXN-283)
   ATP + H2O => ADP + H+ + phosphate  (system)
   Genes: WP_012000348.1 or WP_012000349.1

189. uridine kinase (URKI-RXN), EC 2.7.1.48
   GTP + uridine => GDP + H+ + UMP  (system)
   Genes: WP_008808855.1

190. tryptophan synthase (TRYPSYN-RXN), EC 4.2.1.20
   (1S,2R)-1-C-(indol-3-yl)glycerol 3-phosphate + L-serine => D-glyceraldehyde 3-phosphate + L-tryptophan + H2O  (system)
   Genes: trpB

191. purine nucleoside phosphorylase;purine-nucleoside:phosphate ribosyltransferase (PNP-RXN), EC 2.4.2.1
   phosphate + Purine-Ribonucleosides <=> Purine-Bases + alpha-D-ribose-1-phosphate  (system)
   Genes: deoD or WP_012000658.1

192. peptidyl-prolyl cis-trans isomerase;Peptidyl-prolyl cis-trans isomerase B (PEPTIDYLPROLYL-ISOMERASE-RXN), EC 5.2.1.8
   Peptidylproline (omega=180) <=> Peptidylproline (omega=0)  (system)
   Genes: WP_011999924.1 or WP_012000098.1

193. selenocysteine lyase (SELENOCYSTEINE-LYASE-RXN), EC 4.4.1.16
   A(H2) + L-selenocysteine => an oxidized electron carrier + L-alanine + 2 H+ + selenide  (system)
   Genes: WP_012130765.1

194. maltose O-acetyltransferase (MALTACETYLTRAN-RXN), EC 2.3.1.79
   acetyl-CoA + Maltose => coenzyme A + 6-O-acetyl-alpha-D-glucopyranosyl-(1rarr4)-D-glucose  (system)
   Genes: WP_012000601.1

195. protein-methionine-S-oxide reductase (1.8.4.12-RXN), EC 1.8.4.12
   Ox-Thioredoxin + Protein-L-methionine + H2O <=> (2S)-2-amino-4-[(R)-methylsulfinyl]butanoic acid residue + Red-Thioredoxin  (system)
   Genes: WP_011999808.1 or WP_012000579.1

196. peroxiredoxin;lipid hydroperoxide peroxidase;thiol peroxidase (RXN0-5468), EC 1.11.1.15
   Alkyl-Hydro-Peroxides + Red-Thioredoxin => Alcohols + Ox-Thioredoxin + H2O  (system)
   Genes: tpx
   Evidence: PMID 12033427

197. methionine sulfoxide reductase;methionine-(R)-sulfoxide reductase (1.8.4.14-RXN), EC 1.8.4.14
   L-methionine-(R)-S-oxide + Red-Thioredoxin => L-methionine + Ox-Thioredoxin + H2O  (system)
   Genes: WP_011999808.1 or WP_012000579.1 or WP_041789873.1

198. quinate dehydrogenase (RXN-7967), EC 1.1.1.282
   NAD(P)+ + L-quinate => 3-dehydroquinate + NADH-P-OR-NOP + H+  (system)
   Genes: WP_012130462.1

199. glyoxal reductase (RXN-19387), EC 1.1.1.91
   glyoxal + NADH-P-OR-NOP + H+ => glycolaldehyde + NAD(P)+  (system)
   Genes: WP_012000051.1

Genes: WP_011999949.1, WP_012130723.1, WP_012000531.1, WP_012000563.1, WP_012130647.1, WP_012000086.1, WP_012000164.1, WP_012000189.1, WP_012130732.1, WP_012000421.1, WP_009754926.1, WP_011999736.1, WP_012000018.1, WP_012000144.1, WP_012000181.1, WP_012000280.1, WP_012000410.1, WP_011999815.1, WP_011999825.1, WP_012131018.1, WP_012000244.1, WP_012000051.1, WP_012000233.1, WP_012130888.1, WP_012130916.1, WP_012000559.1, WP_012130822.1, WP_012130765.1, WP_012000645.1, WP_012130476.1, WP_012000121.1, WP_011999970.1, WP_041789540.1, WP_008808855.1, WP_125376368.1, WP_012130650.1, WP_012000222.1, WP_012131077.1, WP_012000610.1, WP_041789779.1, WP_008808560.1, WP_011999661.1, WP_012130707.1, WP_012130607.1, WP_012000285.1, WP_012000712.1, sdaAA, WP_012130605.1, I6L84_RS05080, WP_011999808.1, WP_012000579.1, WP_012130762.1, WP_011999966.1, WP_012000700.1, WP_012000183.1, tpx, WP_012130696.1, WP_012130462.1, WP_012000462.1, WP_012130985.1, WP_012000501.1, WP_012000621.1, WP_012130726.1, WP_011999851.1, WP_012000143.1, WP_012130998.1, WP_012000436.1, WP_041789873.1, WP_012000422.1, WP_012131076.1, WP_012000703.1, WP_011999919.1, WP_041789808.1, WP_012130855.1, WP_012000110.1, pstA, WP_012000469.1, WP_012000470.1, pstB, WP_008809623.1, WP_012130756.1, WP_003010129.1, WP_008808542.1, WP_011999834.1, WP_012000257.1, WP_012130783.1, WP_012130832.1, WP_012130900.1, WP_012130929.1, WP_012000091.1, WP_012000273.1, I6L84_RS00005, WP_008810033.1, WP_011999597.1, WP_012000011.1, WP_012130735.1, WP_012130736.1, WP_012130737.1, WP_012000371.1, WP_041789470.1, WP_125444508.1, WP_011999889.1, WP_008810030.1, WP_011999570.1, WP_012000264.1, I6L84_RS02070, WP_012000266.1, WP_012000267.1, WP_012000313.1, WP_012000467.1, WP_012000305.1, WP_126430167.1, WP_011999880.1, WP_012000171.1, WP_012000526.1, I6L84_RS06850, WP_012130608.1, WP_012000132.1, WP_011999733.1, WP_012130453.1, WP_041789577.1, WP_012000232.1, WP_012000490.1, WP_041789837.1, WP_012000069.1, WP_012000092.1, WP_012000074.1, WP_012000075.1, WP_012000403.1, WP_012130771.1, WP_041789862.1, WP_011999997.1, WP_012000048.1, WP_012130947.1, WP_012000167.1, WP_012000679.1, WP_011999878.1, WP_012000570.1, WP_012130464.1, WP_011999636.1, WP_080512837.1, WP_000343048.1, I6L84_RS08700, WP_011999965.1, WP_011999967.1, WP_012130521.1, I6L84_RS06345, I6L84_RS06360, WP_012130688.1, WP_012130689.1, WP_012000036.1, I6L84_RS10350, WP_011999652.1, WP_011999653.1, WP_012000564.1, I6L84_RS09800, WP_012000586.1, WP_012000495.1, WP_012000449.1, WP_011999638.1, WP_011999895.1, I6L84_RS06725, WP_012130955.1, WP_041789886.1, WP_008810014.1, WP_012000537.1, WP_011999800.1, I6L84_RS07190, WP_041789900.1, WP_012000519.1, WP_011999821.1, WP_080512844.1, WP_011999829.1, WP_011999831.1, WP_012130572.1, WP_012130776.1, WP_012131042.1, WP_126430208.1, WP_011999811.1, I6L84_RS09170, WP_008809240.1, WP_011999669.1, WP_012000693.1, WP_011999684.1, WP_012000231.1, WP_012130725.1, WP_012130711.1, WP_011999963.1, WP_012130681.1, WP_012130692.1, WP_008808888.1, WP_012130844.1, WP_011999934.1, WP_012130641.1, WP_012130701.1, WP_012130824.1, I6L84_RS10240, I6L84_RS10210, WP_004192619.1, WP_011999677.1, WP_011999679.1, WP_012131002.1, WP_012130536.1, WP_011999862.1, I6L84_RS00135, WP_012000401.1, WP_012000450.1, WP_012130772.1, WP_012000185.1, WP_012000348.1, WP_012000349.1, trpB, deoD, WP_012000658.1, WP_011999924.1, WP_012000098.1, WP_041789491.1, WP_012000601.1